# Ribosome - Priestia megaterium DSM 319
KEGG pathway bmd03010
Organism: Priestia megaterium DSM 319 (Prokaryotes > Bacteria > Bacilli > Priestia)
Derived from the reference map by orthology, which does not show that the pathway is active here.
Class: Genetic Information Processing > Translation

## Genes
* BMD_0007: 16S ribosomal RNA [K01977]
* BMD_0029: 16S ribosomal RNA [K01977]
* BMD_0041: 16S ribosomal RNA [K01977]
* BMD_0099: 16S ribosomal RNA [K01977]
* BMD_0175: 16S ribosomal RNA [K01977]
* BMD_0245: 16S ribosomal RNA [K01977]
* BMD_0267: 16S ribosomal RNA [K01977]
* BMD_0420: 16S ribosomal RNA [K01977]
* BMD_0471: 16S ribosomal RNA [K01977]
* BMD_0614: 16S ribosomal RNA [K01977]
* BMD_4908: 16S ribosomal RNA [K01977]
* BMD_0010: 23S ribosomal RNA [K01980]
* BMD_0030: 23S ribosomal RNA [K01980]
* BMD_0042: 23S ribosomal RNA [K01980]
* BMD_0100: 23S ribosomal RNA [K01980]
* BMD_0176: 23S ribosomal RNA [K01980]
* BMD_0246: 23S ribosomal RNA [K01980]
* BMD_0268: 23S ribosomal RNA [K01980]
* BMD_0421: 23S ribosomal RNA [K01980]
* BMD_0472: 23S ribosomal RNA [K01980]
* BMD_0615: 23S ribosomal RNA [K01980]
* BMD_4907: 23S ribosomal RNA [K01980]
* BMD_0011: 5S ribosomal RNA [K01985]
* BMD_0031: 5S ribosomal RNA [K01985]
* BMD_0043: 5S ribosomal RNA [K01985]
* BMD_0101: 5S ribosomal RNA [K01985]
* BMD_0177: 5S ribosomal RNA [K01985]
* BMD_0247: 5S ribosomal RNA [K01985]
* BMD_0269: 5S ribosomal RNA [K01985]
* BMD_0422: 5S ribosomal RNA [K01985]
* BMD_0473: 5S ribosomal RNA [K01985]
* BMD_0616: 5S ribosomal RNA [K01985]
* BMD_4906: 5S ribosomal RNA [K01985]
* rpsA (BMD_4330): 30S ribosomal protein S1 [K02945]
* rpsB (BMD_4152): 30S ribosomal protein S2 [K02967]
* rpsC (BMD_0140): 30S ribosomal protein S3 [K02982]
* rpsD (BMD_4796): 30S ribosomal protein S4 [K02986]
* rpsE (BMD_0151): 30S ribosomal protein S5 [K02988]
* rpsF (BMD_5257): 30S ribosomal protein S6 [K02990]
* rpsG (BMD_0130): 30S ribosomal protein S7 [K02992]
* rpsH (BMD_0148): 30S ribosomal protein S8 [K02994]
* rpsI (BMD_0167): 30S ribosomal protein S9 [K02996]
* rpsJ (BMD_0133): 30S ribosomal protein S10 [K02946]
* rpsK (BMD_0159): 30S ribosomal protein S11 [K02948]
* rpsL (BMD_0129): 30S ribosomal protein S12 [K02950]
* rpsM (BMD_0158): 30S ribosomal protein S13 [K02952]
* rpsN (BMD_0147): 30S ribosomal protein S14 [K02954]
* BMD_2355: ribosomal protein S14p/S29e family protein [K02954]
* BMD_3063: ribosomal protein S14 [K02954]
* rpsO (BMD_4133): 30S ribosomal protein S15 [K02956]
* rpsP (BMD_4201): 30S ribosomal protein S16 [K02959]
* rpsQ (BMD_0143): 30S ribosomal protein S17 [K02961]
* rpsR (BMD_5255): 30S ribosomal protein S18 [K02963]
* rpsS (BMD_0138): 30S ribosomal protein S19 [K02965]
* rpsT (BMD_4558): 30S ribosomal protein S20 [K02968]
* rpsU (BMD_4546): 30S ribosomal protein S21 [K02970]
* rplA (BMD_0122): 50S ribosomal protein L1 [K02863]
* rplB (BMD_0137): 50S ribosomal protein L2 [K02886]
* rplC (BMD_0134): 50S ribosomal protein L3 [K02906]
* rplD (BMD_0135): 50S ribosomal protein L4 [K02926]
* rplE (BMD_0146): 50S ribosomal protein L5 [K02931]
* rplF (BMD_0149): 50S ribosomal protein L6 [K02933]
* rplGB (BMD_0128): 50S ribosomal protein L7Ae [K07590]
* rplI (BMD_5252): 50S ribosomal protein L9 [K02939]
* rplJ (BMD_0123): 50S ribosomal protein L10 [K02864]
* rplK (BMD_0121): 50S ribosomal protein L11 [K02867]
* rplL (BMD_0124): 50S ribosomal protein L7/L12 [K02935]
* rplM (BMD_0166): 50S ribosomal protein L13 [K02871]
* rplN (BMD_0144): 50S ribosomal protein L14 [K02874]
* rplO (BMD_0153): 50S ribosomal protein L15 [K02876]
* rplP (BMD_0141): 50S ribosomal protein L16 [K02878]
* rplQ (BMD_0161): 50S ribosomal protein L17 [K02879]
* rplR (BMD_0150): 50S ribosomal protein L18 [K02881]
* rplS (BMD_4196): 50S ribosomal protein L19 [K02884]
* rplT (BMD_4736): 50S ribosomal protein L20 [K02887]
* rplU (BMD_4647): 50S ribosomal protein L21 [K02888]
* rplV (BMD_0139): 50S ribosomal protein L22 [K02890]
* rplW (BMD_0136): 50S ribosomal protein L23 [K02892]
* rplX (BMD_0145): 50S ribosomal protein L24 [K02895]
* ctc (BMD_0069): 50S ribosomal protein L25/general stress protein Ctc [K02897]
* rpmA (BMD_4645): 50S ribosomal protein L27 [K02899]
* rpmB (BMD_4218): 50S ribosomal protein L28 [K02902]
* rpmC (BMD_0142): 50S ribosomal protein L29 [K02904]
* rpmD (BMD_0152): 50S ribosomal protein L30 [K02907]
* rpmE (BMD_4863): 50S ribosomal protein L31 [K02909]
* rpmE (BMD_5157): 50S ribosomal protein L31 [K02909]
* rpmF (BMD_4281): 50S ribosomal protein L32 [K02911]
* rpmG (BMD_0118): 50S ribosomal protein L33 [K02913]
* rpmG (BMD_4493): 50S ribosomal protein L33 [K02913]
* rpmH (BMD_5272): 50S ribosomal protein L34 [K02914]
* rpmI (BMD_4737): 50S ribosomal protein L35 [K02916]
